PHAs Metabolism in Pseudomonas putida KT2440
Subsystem of IJN1463EXP_duplicated (brsynth/damn_library), a genome-scale metabolic model of Pseudomonas putida KT2440. It holds 202 reactions and 11 genes.
The model file names no subsystems; reactions are grouped by the subsystem or pathway that their identifiers have in BiGG, VMH, KEGG or MetaCyc, so a group may be only a fragment of its pathway.

1. 3 Hydroxy 4 Acetylthiobutanoyl CoA Hydrolase
   3 Hydroxy 4 acetylthiobutanyl CoA + H2O → 3 Hydroxy 4 acetylthiobutanoic acid + CoA + H+  (cytosol)
   Genes: tesB [PP_4762]

2. 3 Hydroxyacyl ACPCoA Transacylase
   (R)-3-Hydroxydecanoyl-[acyl-carrier protein] + CoA → Acyl carrier protein + (R)-Hydroxydecanoyl-CoA  (cytosol)
   Genes: PP_1408

3. 3 Hydroxyacyl ACPCoA Transacylase
   Acyl carrier protein + (R)-Hydroxydecanoyl-CoA → (R)-3-Hydroxydecanoyl-[acyl-carrier protein] + CoA  (cytosol)

4. 3 Hydroxyacyl ACPCoA Transacylase
   Acyl carrier protein + (R)-3-Hydroxydodecanoyl-CoA → (R)-3-Hydroxydodecanoyl-[acyl-carrier protein] + CoA  (cytosol)

5. 3 Hydroxyacyl ACPCoA Transacylase
   (R)-3-Hydroxydodecanoyl-[acyl-carrier protein] + CoA → Acyl carrier protein + (R)-3-Hydroxydodecanoyl-CoA  (cytosol)
   Genes: PP_1408

6. 3 Hydroxyacyl ACPCoA Transacylase
   Acyl carrier protein + (R)-Hydroxydodecanoyl-5-en-CoA → (R)-3-hydroxy-cis-dodec-5-enoyl-[acyl-carrier protein] + CoA  (cytosol)

7. 3 Hydroxyacyl ACPCoA Transacylase
   (R)-3-hydroxy-cis-dodec-5-enoyl-[acyl-carrier protein] + CoA → Acyl carrier protein + (R)-Hydroxydodecanoyl-5-en-CoA  (cytosol)
   Genes: PP_1408

8. 3 Hydroxyacyl ACPCoA Transacylase
   Acyl carrier protein + (R)-3-hydroxytetradecanoyl-coa → (R)-3-Hydroxytetradecanoyl-[acyl-carrier protein] + CoA  (cytosol)

9. 3 Hydroxyacyl ACPCoA Transacylase
   (R)-3-Hydroxytetradecanoyl-[acyl-carrier protein] + CoA → Acyl carrier protein + (R)-3-hydroxytetradecanoyl-coa  (cytosol)
   Genes: PP_1408

10. 3 Hydroxyacyl ACPCoA Transacylase
   Acyl carrier protein + (R)-3-hydroxy-cis-myristol-7-eoyl-CoA → (R)-3-hydroxy-cis-myristol-7-eoyl-[acyl-carrier protein] + CoA  (cytosol)

11. 3 Hydroxyacyl ACPCoA Transacylase
   (R)-3-hydroxy-cis-myristol-7-eoyl-[acyl-carrier protein] + CoA → Acyl carrier protein + (R)-3-hydroxy-cis-myristol-7-eoyl-CoA  (cytosol)
   Genes: PP_1408

12. 3 Hydroxyacyl ACPCoA Transacylase
   Acyl carrier protein + (R)-Hydroxyhexanoyl-CoA → (R)-3-Hydroxyhexanoyl-[acyl-carrier protein] + CoA  (cytosol)

13. 3 Hydroxyacyl ACPCoA Transacylase
   (R)-3-Hydroxyhexanoyl-[acyl-carrier protein] + CoA → Acyl carrier protein + (R)-Hydroxyhexanoyl-CoA  (cytosol)
   Genes: PP_1408

14. 3 Hydroxyacyl ACPCoA Transacylase
   Acyl carrier protein + (R)-Hydroxyoctanoyl-CoA → (R)-3-Hydroxyoctanoyl-[acyl-carrier protein] + CoA  (cytosol)

15. 3 Hydroxyacyl ACPCoA Transacylase
   (R)-3-Hydroxyoctanoyl-[acyl-carrier protein] + CoA → Acyl carrier protein + (R)-Hydroxyoctanoyl-CoA  (cytosol)
   Genes: PP_1408

16. Poly  3 hydroxyalkanoate  polymerase
   Pre existent Polyhydroxyalkanoate granule + (R)-Hydroxyoctanoyl-CoA → C80 Medium chain length aliphatic Polyhydroxyalkanoate + CoA  (cytosol)
   Genes: phaA [PP_5003] or phaC-II [PP_5005]

17. Poly 3 hydroxyalkanoate depolymerase  C80
   C80 Medium chain length aliphatic Polyhydroxyalkanoate + H2O → Pre existent Polyhydroxyalkanoate granule + 3 hydroxyoctanoic acid + H+  (cytosol)
   Genes: phaB [PP_5004]

18. Poly  3 hydroxyalkanoate  polymerase
   Pre existent Polyhydroxyalkanoate granule + (R)-Hydroxydecanoyl-CoA → C100 Medium chain length aliphatic Polyhydroxyalkanote + CoA  (cytosol)
   Genes: phaA [PP_5003] or phaC-II [PP_5005]

19. Poly 3 hydroxyalkanoate depolymerase  C100
   C100 Medium chain length aliphatic Polyhydroxyalkanote + H2O → Pre existent Polyhydroxyalkanoate granule + 3 hydroxydecanoic acid + H+  (cytosol)
   Genes: phaB [PP_5004]

20. Poly  3 hydroxyalkanoate  polymerase
   Pre existent Polyhydroxyalkanoate granule + 3 Hydroxy 4Z decenoyl CoA → C101 Medium chain length aliphatic Polyhydroxyalkanote + CoA  (cytosol)
   Genes: phaA [PP_5003] or phaC-II [PP_5005]

21. Poly 3 hydroxyalkanoate depolymerase  C101
   C101 Medium chain length aliphatic Polyhydroxyalkanote + H2O → Pre existent Polyhydroxyalkanoate granule + 3 Hydroxy 4Z decenic acid + H+  (cytosol)
   Genes: phaB [PP_5004]

22. Poly  3 hydroxyalkanoate  polymerase
   Pre existent Polyhydroxyalkanoate granule + (R)-3-Hydroxydodecanoyl-CoA → C120 Medium chain length Polyhydroxyalkanoate + CoA  (cytosol)
   Genes: phaA [PP_5003]

23. Poly 3 hydroxyalkanoate depolymerase  C120
   C120 Medium chain length Polyhydroxyalkanoate + H2O → Pre existent Polyhydroxyalkanoate granule + 3 Hydroxydodecanoic acid + H+  (cytosol)
   Genes: phaB [PP_5004]

24. Poly  3 hydroxyalkanoate  polymerase
   Pre existent Polyhydroxyalkanoate granule + (R)-Hydroxydodecanoyl-5-en-CoA → C121 Medium chain length Polylydroxyalkanoate + CoA  (cytosol)
   Genes: phaA [PP_5003]

25. Poly 3 hydroxyalkanoate depolymerase  C121
   C121 Medium chain length Polylydroxyalkanoate + H2O → Pre existent Polyhydroxyalkanoate granule + 3 Hydroxydodecanoic 5 en acid + H+  (cytosol)
   Genes: phaB [PP_5004]

26. Poly  3 hydroxyalkanoate  polymerase
   Pre existent Polyhydroxyalkanoate granule + 3 hydroxy 6Z dodedecenyl CoA → C121d5 Medium chain length Polyhydroxyalkanoate + CoA  (cytosol)
   Genes: phaA [PP_5003]

27. Poly 3 hydroxyalkanoate depolymerase  C121d6
   C121d5 Medium chain length Polyhydroxyalkanoate + H2O → Pre existent Polyhydroxyalkanoate granule + 3 Hydroxydodecanoic 6 en acid + H+  (cytosol)
   Genes: phaB [PP_5004]

28. Poly  3 hydroxyalkanoate  polymerase
   Pre existent Polyhydroxyalkanoate granule + (R)-3-hydroxytetradecanoyl-coa → C140 Medium chain length Polylydroxyalkanoate + CoA  (cytosol)
   Genes: phaA [PP_5003]

29. Poly 3 hydroxyalkanoate depolymerase  C140
   C140 Medium chain length Polylydroxyalkanoate + H2O → Pre existent Polyhydroxyalkanoate granule + 3 Hydroxytetradecanoic acid + H+  (cytosol)
   Genes: phaB [PP_5004]

30. Poly  3 hydroxyalkanoate  polymerase
   Pre existent Polyhydroxyalkanoate granule + (R)-3-hydroxy-cis-myristol-7-eoyl-CoA → C141 Medium chain length Polyhydroxyalkanoate + CoA  (cytosol)
   Genes: phaA [PP_5003]

31. Poly 3 hydroxyalkanoate depolymerase  C141
   C141 Medium chain length Polyhydroxyalkanoate + H2O → Pre existent Polyhydroxyalkanoate granule + 3 hydroxy cis myristol 7 en + H+  (cytosol)
   Genes: phaB [PP_5004]

32. Poly  3 hydroxyalkanoate  polymerase
   Pre existent Polyhydroxyalkanoate granule + 3 hydroxy 5Z tetradecenyl CoA → C141 Medium chain length Polyhydroxyalkanoate cis 5 + CoA  (cytosol)
   Genes: phaA [PP_5003]

33. Poly 3 hydroxyalkanoate depolymerase  C141
   C141 Medium chain length Polyhydroxyalkanoate cis 5 + H2O → Pre existent Polyhydroxyalkanoate granule + 3 hydroxy 5Z tetradecenic acid + H+  (cytosol)
   Genes: phaB [PP_5004]

34. Poly  3 hydroxyalkanoate  polymerase
   Pre existent Polyhydroxyalkanoate granule + 3 hydroxy 5Z 8Z tetradecedienyl CoA → C142 Medium chain length Polyhydroxyalkanoate + CoA  (cytosol)
   Genes: phaA [PP_5003]

35. Poly 3 hydroxyalkanoate depolymerase  C142
   C142 Medium chain length Polyhydroxyalkanoate + H2O → Pre existent Polyhydroxyalkanoate granule + 3 hydroxy 5Z 8Z tetradecedienic acid + H+  (cytosol)
   Genes: phaB [PP_5004]

36. Poly  3 hydroxyalkanoate  polymerase
   Pre existent Polyhydroxyalkanoate granule + (R)-Hydroxyhexanoyl-CoA → C60 Medium chain length aliphatic Polyhydroxyalkanoate + CoA  (cytosol)
   Genes: phaA [PP_5003] or phaC-II [PP_5005]

37. Poly 3 hydroxyalkanoate depolymerase  C60
   C60 Medium chain length aliphatic Polyhydroxyalkanoate + H2O → Pre existent Polyhydroxyalkanoate granule + 3 hydroxyhexanoic acid + H+  (cytosol)
   Genes: phaB [PP_5004]

38. Poly  3 hydroxyalkanoate  polymerase  R 3 Hydroxybutanoyl CoA
   (R)-3-Hydroxybutyryl-CoA + Pre existent Polyhydroxyalkanoate granule → C40 Medium chain length aliphatic Polyhydroxyalcanoate + CoA  (cytosol)
   Genes: phaA [PP_5003] or phaC-II [PP_5005]

39. Poly 3 hydroxyalkanoate depolymerase  C40
   C40 Medium chain length aliphatic Polyhydroxyalcanoate + H2O → Pre existent Polyhydroxyalkanoate granule + (R)-3-Hydroxybutanoate + H+  (cytosol)
   Genes: phaB [PP_5004]

40. Poly  3 hydroxyalkanoate  polymerase  R 3 Hydroxypentanoyl CoA
   Pre existent Polyhydroxyalkanoate granule + 3 Hydroxpypentoyl CoA → C50 Medium chain length aliphatic Polyhydroxyalkanoate + CoA  (cytosol)
   Genes: phaC-II [PP_5005] or phaA [PP_5003]

41. Poly 3 hydroxyalkanoate depolymerase  C50
   C50 Medium chain length aliphatic Polyhydroxyalkanoate + H2O → Pre existent Polyhydroxyalkanoate granule + 3 Hydroxypentanoic acid + H+  (cytosol)
   Genes: phaB [PP_5004]

42. Poly  3 hydroxyalkanoate  polymerase  R 3 Hydroxyheptanoyl CoA
   Pre existent Polyhydroxyalkanoate granule + 3 Hydroxyheptanoyl CoA → C70 Medium chain length aliphatic Polyhydroxyalkanoate + CoA  (cytosol)
   Genes: phaC-II [PP_5005] or phaA [PP_5003]

43. Poly 3 hydroxyalkanoate depolymerase  C70
   C70 Medium chain length aliphatic Polyhydroxyalkanoate + H2O → Pre existent Polyhydroxyalkanoate granule + 3 hydroxyheptanoic acid + H+  (cytosol)
   Genes: phaB [PP_5004]

44. Poly  3 hydroxyalkanoate  polymerase  R 3 Hydroxynonanoyl CoA
   Pre existent Polyhydroxyalkanoate granule + 3 Hydroxynonanoyl CoA → C90 Medium chain length aliphatic Polyhydroxyalkanoate + CoA  (cytosol)
   Genes: phaC-II [PP_5005] or phaA [PP_5003]

45. Poly 3 hydroxyalkanoate depolymerase  C90
   C90 Medium chain length aliphatic Polyhydroxyalkanoate + H2O → Pre existent Polyhydroxyalkanoate granule + 3 hydroxynonanoic acid + H+  (cytosol)
   Genes: phaB [PP_5004]

46. Poly  3 hydroxyalkanoate  polymerase  R 3 Hydroxyphenyldecanoyl CoA
   Pre existent Polyhydroxyalkanoate granule + 3 Hydroxyphenyldecanoyl CoA → C100 Medium chain length phenyl Polyhydroxyalkanoate + CoA  (cytosol)
   Genes: phaA [PP_5003]

47. Poly 3 hydroxyalkanoate depolymerase  Phenyl C100
   C100 Medium chain length phenyl Polyhydroxyalkanoate + H2O → Pre existent Polyhydroxyalkanoate granule + 3 Hydroxy 10 phenyldecanoic acid + H+  (cytosol)
   Genes: phaB [PP_5004]

48. Poly  3 hydroxyalkanoate  polymerase  R 3 Hydroxyphenylbutyryl CoA
   Pre existent Polyhydroxyalkanoate granule + 3 Hydroxyphenylbutanoyl CoA → C40 Medium chain length phenyl Polyhydroxyalkanoate + CoA  (cytosol)
   Genes: phaA [PP_5003]

49. Poly 3 hydroxyalkanoate depolymerase  Phenyl C40
   C40 Medium chain length phenyl Polyhydroxyalkanoate + H2O → Pre existent Polyhydroxyalkanoate granule + 3 Hydroxyphenylbutanoic acid + H+  (cytosol)
   Genes: phaB [PP_5004]

50. Poly  3 hydroxyalkanoate  polymerase  R 3 Hydroxyphenylpentanoyl CoA
   Pre existent Polyhydroxyalkanoate granule + 3 Hydroxyphenylpentanoyl CoA → C50 Medium chaing length phenyl Polyhydroxyalkanoate + CoA  (cytosol)
   Genes: phaC-II [PP_5005] or phaA [PP_5003]

51. Poly 3 hydroxyalkanoate depolymerase  Phenyl C50
   C50 Medium chaing length phenyl Polyhydroxyalkanoate + H2O → Pre existent Polyhydroxyalkanoate granule + 3 Hydroxy 5 phenylpentanoic acic + H+  (cytosol)
   Genes: phaB [PP_5004]

52. Poly  3 hydroxyalkanoate  polymerase  R 3 Hydroxyphenylhexanoyl CoA
   Pre existent Polyhydroxyalkanoate granule + 3 Hydroxyphenylhexanoyl CoA → C60 Medium chaing length phenyl Polyhydroxyalkanoate + CoA  (cytosol)
   Genes: phaA [PP_5003]

53. Poly 3 hydroxyalkanoate depolymerase  Phenyl C60
   C60 Medium chaing length phenyl Polyhydroxyalkanoate + H2O → Pre existent Polyhydroxyalkanoate granule + 3 Hydroxy 6 phenylhexanoic acid + H+  (cytosol)
   Genes: phaB [PP_5004]

54. Poly  3 hydroxyalkanoate  polymerase  R 3 Hydroxyphenylheptanoyl CoA
   Pre existent Polyhydroxyalkanoate granule + 3 Hydroxyphenylheptanoyl CoA → C70 Medium chain length phenyl Polyhydroxyalkanoate + CoA  (cytosol)
   Genes: phaA [PP_5003]

55. Poly 3 hydroxyalkanoate depolymerase  Phenyl C70
   C70 Medium chain length phenyl Polyhydroxyalkanoate + H2O → Pre existent Polyhydroxyalkanoate granule + 3 Hydroxy 7 phenylheptanoic acid + H+  (cytosol)
   Genes: phaB [PP_5004]

56. Poly  3 hydroxyalkanoate  polymerase  R 3 Hydroxyphenyloctanoyl CoA
   Pre existent Polyhydroxyalkanoate granule + 3 Hydroxyphenyloctanoyl CoA → C80 Medium chain length phenyl Polyhydroxyalkanoate + CoA  (cytosol)
   Genes: phaA [PP_5003]

57. Poly 3 hydroxyalkanoate depolymerase  Phenyl C80
   C80 Medium chain length phenyl Polyhydroxyalkanoate + H2O → Pre existent Polyhydroxyalkanoate granule + 3 Hydroxy 8 phenyloctanoic acid + H+  (cytosol)
   Genes: phaB [PP_5004]

58. Poly  3 hydroxyalkanoate  polymerase  R 3 Hydroxyphenylnonanoyl CoA
   Pre existent Polyhydroxyalkanoate granule + 3 Hydroxyphenylnonanoyl CoA → C90 Medium chain length phenyl Polyhydroxyalkanoate + CoA  (cytosol)
   Genes: phaA [PP_5003]

59. Poly 3 hydroxyalkanoate depolymerase  Phenyl C90
   C90 Medium chain length phenyl Polyhydroxyalkanoate + H2O → Pre existent Polyhydroxyalkanoate granule + 3 Hydroxy 9 phenylnonanoic acid + H+  (cytosol)
   Genes: phaB [PP_5004]

60. Poly  3 hydroxyalkanoate  polymerase  R 3 Hydroxyacetylthiobutanoyl CoA
   Pre existent Polyhydroxyalkanoate granule + 3 Hydroxy 4 acetylthiobutanyl CoA → C40 Medium chain length acetylthio Polyhydroxyalkanoate + CoA  (cytosol)
   Genes: phaA [PP_5003] or phaC-II [PP_5005]

61. Poly 3 hydroxyalkanoate depolymerase  Acetylthio C40
   C40 Medium chain length acetylthio Polyhydroxyalkanoate + H2O → Pre existent Polyhydroxyalkanoate granule + 3 Hydroxy 4 acetylthiobutanoic acid + H+  (cytosol)
   Genes: phaB [PP_5004]

62. Poly  3 hydroxyalkanoate  polymerase  R 3 Hydroxyacetylthiohexanoyl CoA
   Pre existent Polyhydroxyalkanoate granule + 3 Hydroxy 6 acetylthiohexanoyl CoA → C60 Medium chain length acetylthio Polyhydroxyalkanoate + CoA  (cytosol)
   Genes: phaA [PP_5003] or phaC-II [PP_5005]

63. Poly 3 hydroxyalkanoate depolymerase  Acetylthio C60
   C60 Medium chain length acetylthio Polyhydroxyalkanoate + H2O → Pre existent Polyhydroxyalkanoate granule + 3 Hydroxy 6acetylthiohexanoic acid + H+  (cytosol)
   Genes: phaB [PP_5004]

64. R 3 Hydroxyacid Acyl CoA Synthetase  Acetylthio C60
   3 Hydroxy 6acetylthiohexanoic acid + ATP + CoA → 3 Hydroxy 6 acetylthiohexanoyl CoA + AMP + Diphosphate  (cytosol)
   Genes: fadD-I [PP_4549] or fadD-II [PP_4550]

65. 3 hydroxyacyl Coa dehydratase   3R  3 hydroxy 6 acetylthiohexanoyl CoA
   3 Hydroxy 6 acetylthiohexanoyl CoA → 6 acetylthiohex 2 enoyl CoA + H2O  (cytosol)
   Genes: PP_4817 or PP_4552

66. 3 hydroxyacyl Coa dehydratase   3R  3 hydroxy 6 acetylthiohexanoyl CoA
   6 acetylthiohex 2 enoyl CoA + H2O → 3 Hydroxy 6 acetylthiohexanoyl CoA  (cytosol)

67. R hydroxy acetylthio acyl CoA thioesterase  Acetylthio C60
   3 Hydroxy 6 acetylthiohexanoyl CoA + H2O → 3 Hydroxy 6acetylthiohexanoic acid + CoA + H+  (cytosol)
   Genes: tesB [PP_4762]

68. R  Hydroxyacyl CoANADP oxidoreductase
   3 Hydroxy 6 acetylthiohexanoyl CoA + NADP+ → 3 Oxo 6 acetylthiohexanoyl CoA + H+ + NADPH  (cytosol)

69. R  Hydroxyacyl CoANADP oxidoreductase
   3 Oxo 6 acetylthiohexanoyl CoA + H+ + NADPH → 3 Hydroxy 6 acetylthiohexanoyl CoA + NADP+  (cytosol)
   Genes: fabG [PP_1914]

70. R 3 Hydroxyacid Acyl CoA Synthetase  Acetylthio C40
   3 Hydroxy 4 acetylthiobutanoic acid + ATP + CoA → 3 Hydroxy 4 acetylthiobutanyl CoA + AMP + Diphosphate  (cytosol)
   Genes: fadD-I [PP_4549] or fadD-II [PP_4550]

71. 3 hydroxyacyl Coa dehydratase   3R  3 hydroxy 4 acetylthiobutanoyl CoA
   3 Hydroxy 4 acetylthiobutanyl CoA → 4 acetylthiobut 2 enoyl CoA + H2O  (cytosol)
   Genes: PP_4817

72. 3 hydroxyacyl Coa dehydratase   3R  3 hydroxy 4 acetylthiobutanoyl CoA
   4 acetylthiobut 2 enoyl CoA + H2O → 3 Hydroxy 4 acetylthiobutanyl CoA  (cytosol)

73. R hydroxy acetylthio acyl CoA thioesterase  Acetylthio C40
   3 Hydroxy 4 acetylthiobutanyl CoA + H2O → 3 Hydroxy 4 acetylthiobutanoic acid + CoA + H+  (cytosol)
   Genes: tesB [PP_4762]

74. R 3 Hydroxyacid Acyl CoA Synthetase  Phenyl C90
   3 Hydroxy 9 phenylnonanoic acid + ATP + CoA → 3 Hydroxyphenylnonanoyl CoA + AMP + Diphosphate  (cytosol)
   Genes: fadD-I [PP_4549] or fadD-II [PP_4550]

75. 3 hydroxyacyl Coa dehydratase   3R  3 hydroxyphenylnonanoyl CoA
   3 Hydroxyphenylnonanoyl CoA → H2O + Phenyl nona 2 enoyl CoA  (cytosol)
   Genes: PP_4817 or PP_4552

76. 3 hydroxyacyl Coa dehydratase   3R  3 hydroxyphenylnonanoyl CoA
   H2O + Phenyl nona 2 enoyl CoA → 3 Hydroxyphenylnonanoyl CoA  (cytosol)

77. R hydroxy phenyl acyl CoA thioesterase  Phenyl C90
   3 Hydroxyphenylnonanoyl CoA + H2O → 3 Hydroxy 9 phenylnonanoic acid + CoA + H+  (cytosol)
   Genes: tesB [PP_4762]

78. R  Hydroxyacyl CoANADP oxidoreductase
   3 Hydroxyphenylnonanoyl CoA + NADP+ → 3 Oxophenylnonanoyl CoA + H+ + NADPH  (cytosol)

79. R  Hydroxyacyl CoANADP oxidoreductase
   3 Oxophenylnonanoyl CoA + H+ + NADPH → 3 Hydroxyphenylnonanoyl CoA + NADP+  (cytosol)
   Genes: fabG [PP_1914]

80. R 3 Hydroxyacid Acyl CoA Synthetase  Phenyl C80
   3 Hydroxy 8 phenyloctanoic acid + ATP + CoA → 3 Hydroxyphenyloctanoyl CoA + AMP + Diphosphate  (cytosol)
   Genes: fadD-I [PP_4549] or fadD-II [PP_4550]

81. 3 hydroxyacyl Coa dehydratase   3R  3 hydroxyphenyloctanoyl CoA
   3 Hydroxyphenyloctanoyl CoA → H2O + Phenyl octa 2 enoyl CoA  (cytosol)
   Genes: PP_4817 or PP_4552

82. 3 hydroxyacyl Coa dehydratase   3R  3 hydroxyphenyloctanoyl CoA
   H2O + Phenyl octa 2 enoyl CoA → 3 Hydroxyphenyloctanoyl CoA  (cytosol)

83. R hydroxy phenyl acyl CoA thioesterase  Phenyl C80
   3 Hydroxyphenyloctanoyl CoA + H2O → 3 Hydroxy 8 phenyloctanoic acid + CoA + H+  (cytosol)
   Genes: tesB [PP_4762]

84. R  Hydroxyacyl CoANADP oxidoreductase
   3 Hydroxyphenyloctanoyl CoA + NADP+ → 3 Oxophenyloctanoyl CoA + H+ + NADPH  (cytosol)

85. R  Hydroxyacyl CoANADP oxidoreductase
   3 Oxophenyloctanoyl CoA + H+ + NADPH → 3 Hydroxyphenyloctanoyl CoA + NADP+  (cytosol)
   Genes: fabG [PP_1914]

86. R 3 Hydroxyacid Acyl CoA Synthetase  Phenyl C70
   3 Hydroxy 7 phenylheptanoic acid + ATP + CoA → 3 Hydroxyphenylheptanoyl CoA + AMP + Diphosphate  (cytosol)
   Genes: fadD-I [PP_4549] or fadD-II [PP_4550]

87. 3 hydroxyacyl Coa dehydratase   3R  3 hydroxyphenylheptanoyl CoA
   3 Hydroxyphenylheptanoyl CoA → H2O + Phenyl hepta 2 enoyl CoA  (cytosol)
   Genes: PP_4817 or PP_4552

88. 3 hydroxyacyl Coa dehydratase   3R  3 hydroxyphenylheptanoyl CoA
   H2O + Phenyl hepta 2 enoyl CoA → 3 Hydroxyphenylheptanoyl CoA  (cytosol)

89. R hydroxy phenyl acyl CoA thioesterase  Phenyl C70
   3 Hydroxyphenylheptanoyl CoA + H2O → 3 Hydroxy 7 phenylheptanoic acid + CoA + H+  (cytosol)
   Genes: tesB [PP_4762]

90. R  Hydroxyacyl CoANADP oxidoreductase
   3 Hydroxyphenylheptanoyl CoA + NADP+ → 3 Oxophenylheptanoyl CoA + H+ + NADPH  (cytosol)

91. R  Hydroxyacyl CoANADP oxidoreductase
   3 Oxophenylheptanoyl CoA + H+ + NADPH → 3 Hydroxyphenylheptanoyl CoA + NADP+  (cytosol)
   Genes: fabG [PP_1914]

92. R 3 Hydroxyacid Acyl CoA Synthetase  Phenyl C60
   3 Hydroxy 6 phenylhexanoic acid + ATP + CoA → 3 Hydroxyphenylhexanoyl CoA + AMP + Diphosphate  (cytosol)
   Genes: fadD-I [PP_4549] or fadD-II [PP_4550]

93. 3 hydroxyacyl Coa dehydratase   3R  3 hydroxyphenylhexanoyl CoA
   3 Hydroxyphenylhexanoyl CoA → H2O + Phenyl hexa 2 enoyl CoA  (cytosol)
   Genes: PP_4817 or PP_4552

94. 3 hydroxyacyl Coa dehydratase   3R  3 hydroxyphenylhexanoyl CoA
   H2O + Phenyl hexa 2 enoyl CoA → 3 Hydroxyphenylhexanoyl CoA  (cytosol)

95. R hydroxy phenyl acyl CoA thioesterase  Phenyl C60
   3 Hydroxyphenylhexanoyl CoA + H2O → 3 Hydroxy 6 phenylhexanoic acid + CoA + H+  (cytosol)
   Genes: tesB [PP_4762]

96. R  Hydroxyacyl CoANADP oxidoreductase
   3 Hydroxyphenylhexanoyl CoA + NADP+ → 3 Oxophenylhexanoyl CoA + H+ + NADPH  (cytosol)

97. R  Hydroxyacyl CoANADP oxidoreductase
   3 Oxophenylhexanoyl CoA + H+ + NADPH → 3 Hydroxyphenylhexanoyl CoA + NADP+  (cytosol)
   Genes: fabG [PP_1914]

98. R 3 Hydroxyacid Acyl CoA Synthetase  Phenyl C50
   3 Hydroxy 5 phenylpentanoic acic + ATP + CoA → 3 Hydroxyphenylpentanoyl CoA + AMP + Diphosphate  (cytosol)
   Genes: fadD-I [PP_4549] or fadD-II [PP_4550]

99. 3 hydroxyacyl Coa dehydratase   3R  3 hydroxyphenylpentanoyl CoA
   3 Hydroxyphenylpentanoyl CoA → H2O + Phenyl pent 2 enoyl CoA  (cytosol)
   Genes: PP_4817 or PP_4552

100. 3 hydroxyacyl Coa dehydratase   3R  3 hydroxyphenylpentanoyl CoA
   H2O + Phenyl pent 2 enoyl CoA → 3 Hydroxyphenylpentanoyl CoA  (cytosol)

101. R hydroxy phenyl acyl CoA thioesterase  Phenyl C50
   3 Hydroxyphenylpentanoyl CoA + H2O → 3 Hydroxy 5 phenylpentanoic acic + CoA + H+  (cytosol)
   Genes: tesB [PP_4762]

102. R  Hydroxyacyl CoANADP oxidoreductase
   3 Hydroxyphenylpentanoyl CoA + NADP+ → 3 Oxophenylpentanoyl CoA + H+ + NADPH  (cytosol)

103. R  Hydroxyacyl CoANADP oxidoreductase
   3 Oxophenylpentanoyl CoA + H+ + NADPH → 3 Hydroxyphenylpentanoyl CoA + NADP+  (cytosol)
   Genes: fabG [PP_1914]

104. R 3 Hydroxyacid Acyl CoA Synthetase  Phenyl C40
   3 Hydroxyphenylbutanoic acid + ATP + CoA → 3 Hydroxyphenylbutanoyl CoA + AMP + Diphosphate  (cytosol)
   Genes: fadD-I [PP_4549] or fadD-II [PP_4550]

105. 3 hydroxyacyl Coa dehydratase   3R  3 hydroxyphenylbutanoyl CoA
   3 Hydroxyphenylbutanoyl CoA → H2O + 4 Phenyl but 2 enoyl CoA  (cytosol)
   Genes: PP_4817

106. 3 hydroxyacyl Coa dehydratase   3R  3 hydroxyphenylbutanoyl CoA
   H2O + 4 Phenyl but 2 enoyl CoA → 3 Hydroxyphenylbutanoyl CoA  (cytosol)

107. R hydroxy phenyl acyl CoA thioesterase  Phenyl C40
   3 Hydroxyphenylbutanoyl CoA + H2O → 3 Hydroxyphenylbutanoic acid + CoA + H+  (cytosol)
   Genes: tesB [PP_4762]

108. R  Hydroxyacyl CoANADP oxidoreductase
   3 Hydroxyphenylbutanoyl CoA + NADP+ → 3 Oxophenylbutanoyl CoA + H+ + NADPH  (cytosol)

109. R  Hydroxyacyl CoANADP oxidoreductase
   3 Oxophenylbutanoyl CoA + H+ + NADPH → 3 Hydroxyphenylbutanoyl CoA + NADP+  (cytosol)
   Genes: fabG [PP_1914]

110. R 3 Hydroxyacid Acyl CoA Synthetase  Phenyl C100
   3 Hydroxy 10 phenyldecanoic acid + ATP + CoA → 3 Hydroxyphenyldecanoyl CoA + AMP + Diphosphate  (cytosol)
   Genes: fadD-I [PP_4549] or fadD-II [PP_4550]

111. 3 hydroxyacyl Coa dehydratase   3R  3 hydroxyphenyldecanoyl CoA
   3 Hydroxyphenyldecanoyl CoA → H2O + Phenyl deca 2 enoyl CoA  (cytosol)
   Genes: PP_4817

112. 3 hydroxyacyl Coa dehydratase   3R  3 hydroxyphenyldecanoyl CoA
   H2O + Phenyl deca 2 enoyl CoA → 3 Hydroxyphenyldecanoyl CoA  (cytosol)

113. R hydroxy phenyl acyl CoA thioesterase  Phenyl C100
   3 Hydroxyphenyldecanoyl CoA + H2O → 3 Hydroxy 10 phenyldecanoic acid + CoA + H+  (cytosol)
   Genes: tesB [PP_4762]

114. R  Hydroxyacyl CoANADP oxidoreductase
   3 Hydroxyphenyldecanoyl CoA + NADP+ → 3 Oxophenyldecanoyl CoA + H+ + NADPH  (cytosol)

115. R  Hydroxyacyl CoANADP oxidoreductase
   3 Oxophenyldecanoyl CoA + H+ + NADPH → 3 Hydroxyphenyldecanoyl CoA + NADP+  (cytosol)
   Genes: fabG [PP_1914]

116. R 3 Hydroxyacid Acyl CoA Synthetase  C90
   3 hydroxynonanoic acid + ATP + CoA → 3 Hydroxynonanoyl CoA + AMP + Diphosphate  (cytosol)
   Genes: fadD-I [PP_4549] or fadD-II [PP_4550] or PP_0763

117. 3 hydroxyacyl Coa dehydratase   3R  3 hydroxynonanoyl CoA
   3 Hydroxynonanoyl CoA → H2O + Nona 2 enoyl CoA  (cytosol)
   Genes: PP_4817 or PP_4552

118. 3 hydroxyacyl Coa dehydratase   3R  3 hydroxynonanoyl CoA
   H2O + Nona 2 enoyl CoA → 3 Hydroxynonanoyl CoA  (cytosol)

119. R hydroxy acyl CoA thioesterase  C90
   3 Hydroxynonanoyl CoA + H2O → 3 hydroxynonanoic acid + CoA + H+  (cytosol)
   Genes: tesB [PP_4762]

120. 3R  3 Hydroxyacyl CoANADP oxidoreductase
   3 Hydroxynonanoyl CoA + NADP+ → 3 Oxononanoyl CoA + H+ + NADPH  (cytosol)

121. 3R  3 Hydroxyacyl CoANADP oxidoreductase
   3 Oxononanoyl CoA + H+ + NADPH → 3 Hydroxynonanoyl CoA + NADP+  (cytosol)
   Genes: fabG [PP_1914]

122. R 3 Hydroxyacid Acyl CoA Synthetase  C70
   3 hydroxyheptanoic acid + ATP + CoA → 3 Hydroxyheptanoyl CoA + AMP + Diphosphate  (cytosol)
   Genes: fadD-I [PP_4549] or fadD-II [PP_4550] or PP_0763

123. 3 hydroxyacyl Coa dehydratase   3R  3 hydroxyheptanoyl CoA
   3 Hydroxyheptanoyl CoA → H2O + Hep 2 enoyl CoA  (cytosol)
   Genes: PP_4817 or PP_4552

124. 3 hydroxyacyl Coa dehydratase   3R  3 hydroxyheptanoyl CoA
   H2O + Hep 2 enoyl CoA → 3 Hydroxyheptanoyl CoA  (cytosol)

125. R hydroxy acyl CoA thioesterase  C70
   3 Hydroxyheptanoyl CoA + H2O → 3 hydroxyheptanoic acid + CoA + H+  (cytosol)
   Genes: tesB [PP_4762]

126. 3R  3 Hydroxyacyl CoANADP oxidoreductase
   3 Hydroxyheptanoyl CoA + NADP+ → 3 oxoheptanoyl CoA + H+ + NADPH  (cytosol)

127. 3R  3 Hydroxyacyl CoANADP oxidoreductase
   3 oxoheptanoyl CoA + H+ + NADPH → 3 Hydroxyheptanoyl CoA + NADP+  (cytosol)
   Genes: fabG [PP_1914]

128. R 3 Hydroxyacid Acyl CoA Synthetase  C50
   3 Hydroxypentanoic acid + ATP + CoA → 3 Hydroxpypentoyl CoA + AMP + Diphosphate  (cytosol)
   Genes: fadD-I [PP_4549] or fadD-II [PP_4550] or PP_0763

129. 3 hydroxyacyl Coa dehydratase   3R  3 hydroxypentanoyl CoA
   3 Hydroxpypentoyl CoA → H2O + Pent-2-enoyl-CoA  (cytosol)
   Genes: PP_4817 or PP_4552

130. 3 hydroxyacyl Coa dehydratase   3R  3 hydroxypentanoyl CoA
   H2O + Pent-2-enoyl-CoA → 3 Hydroxpypentoyl CoA  (cytosol)

131. R hydroxy acyl CoA thioesterase  C50
   3 Hydroxpypentoyl CoA + H2O → 3 Hydroxypentanoic acid + CoA + H+  (cytosol)
   Genes: tesB [PP_4762]

132. R 3 Hydroxyacid Acyl CoA Synthetase  C40
   ATP + (R)-3-Hydroxybutanoate + CoA → (R)-3-Hydroxybutyryl-CoA + AMP + Diphosphate  (cytosol)
   Genes: fadD-I [PP_4549] or fadD-II [PP_4550] or PP_0763

133. R 3 Hydroxyacid Acyl CoA Synthetase  C60
   3 hydroxyhexanoic acid + ATP + CoA → (R)-Hydroxyhexanoyl-CoA + AMP + Diphosphate  (cytosol)
   Genes: fadD-I [PP_4549] or fadD-II [PP_4550] or PP_0763

134. 3 hydroxyacyl Coa dehydratase   3R  3 hydroxyhexanoyl CoA
   (R)-Hydroxyhexanoyl-CoA → H2O + Trans-Hex-2-enoyl-CoA  (cytosol)
   Genes: PP_4552 or PP_4817

135. 3 hydroxyacyl Coa dehydratase   3R  3 hydroxyhexanoyl CoA
   H2O + Trans-Hex-2-enoyl-CoA → (R)-Hydroxyhexanoyl-CoA  (cytosol)

136. R hydroxy acyl CoA thioesterase  C60
   (R)-Hydroxyhexanoyl-CoA + H2O → 3 hydroxyhexanoic acid + CoA + H+  (cytosol)
   Genes: tesB [PP_4762]

137. 3R  3 Hydroxyacyl CoANADP oxidoreductase, EC 1.1.1.36
   (R)-Hydroxyhexanoyl-CoA + NADP+ → 3-Oxohexanoyl-CoA + H+ + NADPH  (cytosol)

138. 3R  3 Hydroxyacyl CoANADP oxidoreductase, EC 1.1.1.36
   3-Oxohexanoyl-CoA + H+ + NADPH → (R)-Hydroxyhexanoyl-CoA + NADP+  (cytosol)
   Genes: fabG [PP_1914]

139. R 3 Hydroxyacid Acyl CoA Synthetase  C142
   3 hydroxy 5Z 8Z tetradecedienic acid + ATP + CoA → 3 hydroxy 5Z 8Z tetradecedienyl CoA + AMP + Diphosphate  (cytosol)
   Genes: fadD-I [PP_4549] or fadD-II [PP_4550] or PP_0763

140. 3 hydroxyacyl Coa dehydratase   3R  3 hydroxy 5Z 8Z  tetradecedienyl CoA
   3 hydroxy 5Z 8Z tetradecedienyl CoA → H2O + Trans cis cis tetradec 2 5 8 trienoyl CoA  (cytosol)
   Genes: PP_4817

141. 3 hydroxyacyl Coa dehydratase   3R  3 hydroxy 5Z 8Z  tetradecedienyl CoA
   H2O + Trans cis cis tetradec 2 5 8 trienoyl CoA → 3 hydroxy 5Z 8Z tetradecedienyl CoA  (cytosol)

142. R hydroxy acyl CoA thioesterase  C142
   3 hydroxy 5Z 8Z tetradecedienyl CoA + H2O → 3 hydroxy 5Z 8Z tetradecedienic acid + CoA + H+  (cytosol)
   Genes: tesB [PP_4762]

143. R  Hydroxyacyl CoANADP oxidoreductase
   3 hydroxy 5Z 8Z tetradecedienyl CoA + NADP+ → 3 oxo 5Z 8Z tetradec dienyl CoA + H+ + NADPH  (cytosol)

144. R  Hydroxyacyl CoANADP oxidoreductase
   3 oxo 5Z 8Z tetradec dienyl CoA + H+ + NADPH → 3 hydroxy 5Z 8Z tetradecedienyl CoA + NADP+  (cytosol)
   Genes: fabG [PP_1914]

145. R 3 Hydroxyacid Acyl CoA Synthetase  C141
   3 hydroxy 5Z tetradecenic acid + ATP + CoA → 3 hydroxy 5Z tetradecenyl CoA + AMP + Diphosphate  (cytosol)
   Genes: fadD-I [PP_4549] or fadD-II [PP_4550] or PP_0763

146. 3 hydroxyacyl Coa dehydratase   3R  3 hydroxy  5Z  tetradecenyl CoA
   3 hydroxy 5Z tetradecenyl CoA → H2O + Trans cis tetradeca 2 5 dienoyl CoA  (cytosol)
   Genes: PP_4817

147. 3 hydroxyacyl Coa dehydratase   3R  3 hydroxy  5Z  tetradecenyl CoA
   H2O + Trans cis tetradeca 2 5 dienoyl CoA → 3 hydroxy 5Z tetradecenyl CoA  (cytosol)

148. R hydroxy acyl CoA thioesterase  C141
   3 hydroxy 5Z tetradecenyl CoA + H2O → 3 hydroxy 5Z tetradecenic acid + CoA + H+  (cytosol)
   Genes: tesB [PP_4762]

149. R  Hydroxyacyl CoANADP oxidoreductase
   3 hydroxy 5Z tetradecenyl CoA + NADP+ → 3 oxo 5Z tetradecenyl CoA + H+ + NADPH  (cytosol)

150. R  Hydroxyacyl CoANADP oxidoreductase
   3 oxo 5Z tetradecenyl CoA + H+ + NADPH → 3 hydroxy 5Z tetradecenyl CoA + NADP+  (cytosol)
   Genes: fabG [PP_1914]

151. R 3 Hydroxyacid Acyl CoA Synthetase  C141
   3 hydroxy cis myristol 7 en + ATP + CoA → (R)-3-hydroxy-cis-myristol-7-eoyl-CoA + AMP + Diphosphate  (cytosol)
   Genes: fadD-I [PP_4549] or fadD-II [PP_4550] or PP_0763

152. 3 hydroxyacyl Coa dehydratase   3R  3 hydroxy  7Z  tetradecenyl CoA
   (R)-3-hydroxy-cis-myristol-7-eoyl-CoA → H2O + Trans cis tetradeca 2 7 dienoyl CoA  (cytosol)
   Genes: PP_4817

153. 3 hydroxyacyl Coa dehydratase   3R  3 hydroxy  7Z  tetradecenyl CoA
   H2O + Trans cis tetradeca 2 7 dienoyl CoA → (R)-3-hydroxy-cis-myristol-7-eoyl-CoA  (cytosol)

154. R hydroxy acyl CoA thioesterase  C141
   (R)-3-hydroxy-cis-myristol-7-eoyl-CoA + H2O → 3 hydroxy cis myristol 7 en + CoA + H+  (cytosol)
   Genes: tesB [PP_4762]

155. R  Hydroxyacyl CoANADP oxidoreductase
   (R)-3-hydroxy-cis-myristol-7-eoyl-CoA + NADP+ → 3 oxo 7Z tetradecenyl CoA + H+ + NADPH  (cytosol)

156. R  Hydroxyacyl CoANADP oxidoreductase
   3 oxo 7Z tetradecenyl CoA + H+ + NADPH → (R)-3-hydroxy-cis-myristol-7-eoyl-CoA + NADP+  (cytosol)
   Genes: fabG [PP_1914]

157. R 3 Hydroxyacid Acyl CoA Synthetase  C140
   3 Hydroxytetradecanoic acid + ATP + CoA → (R)-3-hydroxytetradecanoyl-coa + AMP + Diphosphate  (cytosol)
   Genes: fadD-I [PP_4549] or fadD-II [PP_4550] or PP_0763

158. 3 hydroxyacyl Coa dehydratase   3R  3 hydroxytetradecanoyl CoA
   (R)-3-hydroxytetradecanoyl-coa → H2O + Trans-Tetradec-2-enoyl-CoA  (cytosol)
   Genes: PP_4817

159. 3 hydroxyacyl Coa dehydratase   3R  3 hydroxytetradecanoyl CoA
   H2O + Trans-Tetradec-2-enoyl-CoA → (R)-3-hydroxytetradecanoyl-coa  (cytosol)

160. R hydroxy acyl CoA thioesterase  C140
   (R)-3-hydroxytetradecanoyl-coa + H2O → 3 Hydroxytetradecanoic acid + CoA + H+  (cytosol)
   Genes: tesB [PP_4762]

161. 3R  3 Hydroxyacyl CoANADP oxidoreductase, EC 1.1.1.36
   (R)-3-hydroxytetradecanoyl-coa + NADP+ → 3-Oxotetradecanoyl-CoA + H+ + NADPH  (cytosol)

162. 3R  3 Hydroxyacyl CoANADP oxidoreductase, EC 1.1.1.36
   3-Oxotetradecanoyl-CoA + H+ + NADPH → (R)-3-hydroxytetradecanoyl-coa + NADP+  (cytosol)
   Genes: fabG [PP_1914]

163. R 3 Hydroxyacid Acyl CoA Synthetase  C121d6
   3 Hydroxydodecanoic 6 en acid + ATP + CoA → 3 hydroxy 6Z dodedecenyl CoA + AMP + Diphosphate  (cytosol)
   Genes: fadD-I [PP_4549] or fadD-II [PP_4550] or PP_0763

164. 3 hydroxyacyl Coa dehydratase   R  3 hydroxy  6Z  dodedecenyl CoA
   3 hydroxy 6Z dodedecenyl CoA → Trans cis dodedec 2 6 dienoyl CoA + H2O  (cytosol)
   Genes: PP_4817

165. 3 hydroxyacyl Coa dehydratase   R  3 hydroxy  6Z  dodedecenyl CoA
   Trans cis dodedec 2 6 dienoyl CoA + H2O → 3 hydroxy 6Z dodedecenyl CoA  (cytosol)

166. R hydroxy acyl CoA thioesterase  C121d6
   3 hydroxy 6Z dodedecenyl CoA + H2O → 3 Hydroxydodecanoic 6 en acid + CoA + H+  (cytosol)
   Genes: tesB [PP_4762]

167. R  Hydroxyacyl CoANADP oxidoreductase
   3 hydroxy 6Z dodedecenyl CoA + NADP+ → 3 oxo 6Z dodedecenyl CoA + H+ + NADPH  (cytosol)

168. R  Hydroxyacyl CoANADP oxidoreductase
   3 oxo 6Z dodedecenyl CoA + H+ + NADPH → 3 hydroxy 6Z dodedecenyl CoA + NADP+  (cytosol)
   Genes: fabG [PP_1914]

169. R 3 Hydroxyacid Acyl CoA Synthetase  C121
   3 Hydroxydodecanoic 5 en acid + ATP + CoA → (R)-Hydroxydodecanoyl-5-en-CoA + AMP + Diphosphate  (cytosol)
   Genes: fadD-I [PP_4549] or fadD-II [PP_4550] or PP_0763

170. 3 hydroxyacyl Coa dehydratase   3R  3 hydroxy  5Z  dodedecenyl CoA
   (R)-Hydroxydodecanoyl-5-en-CoA → Trans cis dodedeca 2 5 dienoyl CoA + H2O  (cytosol)
   Genes: PP_4817

171. 3 hydroxyacyl Coa dehydratase   3R  3 hydroxy  5Z  dodedecenyl CoA
   Trans cis dodedeca 2 5 dienoyl CoA + H2O → (R)-Hydroxydodecanoyl-5-en-CoA  (cytosol)

172. R hydroxy acyl CoA thioesterase  C121
   (R)-Hydroxydodecanoyl-5-en-CoA + H2O → 3 Hydroxydodecanoic 5 en acid + CoA + H+  (cytosol)
   Genes: tesB [PP_4762]

173. R  Hydroxyacyl CoANADP oxidoreductase
   (R)-Hydroxydodecanoyl-5-en-CoA + NADP+ → 3 oxo 5Z dodedecenyl CoA + H+ + NADPH  (cytosol)

174. R  Hydroxyacyl CoANADP oxidoreductase
   3 oxo 5Z dodedecenyl CoA + H+ + NADPH → (R)-Hydroxydodecanoyl-5-en-CoA + NADP+  (cytosol)
   Genes: fabG [PP_1914]

175. R 3 Hydroxyacid Acyl CoA Synthetase  C120
   3 Hydroxydodecanoic acid + ATP + CoA → (R)-3-Hydroxydodecanoyl-CoA + AMP + Diphosphate  (cytosol)
   Genes: fadD-I [PP_4549] or fadD-II [PP_4550] or PP_0763

176. 3 hydroxyacyl Coa dehydratase   3R  3 hydroxydodecanoyl CoA
   (R)-3-Hydroxydodecanoyl-CoA → Trans-Dodec-2-enoyl-CoA + H2O  (cytosol)
   Genes: PP_4817

177. 3 hydroxyacyl Coa dehydratase   3R  3 hydroxydodecanoyl CoA
   Trans-Dodec-2-enoyl-CoA + H2O → (R)-3-Hydroxydodecanoyl-CoA  (cytosol)

178. R hydroxy acyl CoA thioesterase  C120
   (R)-3-Hydroxydodecanoyl-CoA + H2O → 3 Hydroxydodecanoic acid + CoA + H+  (cytosol)
   Genes: tesB [PP_4762]

179. R  Hydroxyacyl CoANADP oxidoreductase
   (R)-3-Hydroxydodecanoyl-CoA + NADP+ → 3-Oxododecanoyl-CoA + H+ + NADPH  (cytosol)

180. R  Hydroxyacyl CoANADP oxidoreductase
   3-Oxododecanoyl-CoA + H+ + NADPH → (R)-3-Hydroxydodecanoyl-CoA + NADP+  (cytosol)
   Genes: fabG [PP_1914]

181. R 3 Hydroxyacid Acyl CoA Synthetase  C101
   3 Hydroxy 4Z decenic acid + ATP + CoA → 3 Hydroxy 4Z decenoyl CoA + AMP + Diphosphate  (cytosol)
   Genes: fadD-I [PP_4549] or fadD-II [PP_4550] or PP_0763

182. 3 hydroxyacyl Coa dehydratase   R  3 hydroxy  4Z  decenyl CoA
   3 Hydroxy 4Z decenoyl CoA → 2 trans 4 cis decadienoyl CoA + H2O  (cytosol)
   Genes: PP_4817

183. 3 hydroxyacyl Coa dehydratase   R  3 hydroxy  4Z  decenyl CoA
   2 trans 4 cis decadienoyl CoA + H2O → 3 Hydroxy 4Z decenoyl CoA  (cytosol)

184. R hydroxy phenyl acyl CoA thioesterase  C101
   3 Hydroxy 4Z decenoyl CoA + H2O → 3 Hydroxy 4Z decenic acid + CoA + H+  (cytosol)
   Genes: tesB [PP_4762]

185. 3R  3 Hydroxyacyl CoANADP oxidoreductase
   3 Hydroxy 4Z decenoyl CoA + NADP+ → 3 oxo 4Z decenoyl CoA + H+ + NADPH  (cytosol)

186. 3R  3 Hydroxyacyl CoANADP oxidoreductase
   3 oxo 4Z decenoyl CoA + H+ + NADPH → 3 Hydroxy 4Z decenoyl CoA + NADP+  (cytosol)
   Genes: fabG [PP_1914]

187. R 3 Hydroxyacid Acyl CoA Synthetase  C100
   3 hydroxydecanoic acid + ATP + CoA → (R)-Hydroxydecanoyl-CoA + AMP + Diphosphate  (cytosol)
   Genes: fadD-I [PP_4549] or fadD-II [PP_4550] or PP_0763

188. 3 hydroxyacyl Coa dehydratase   3R  3 hydroxydecanoyl CoA
   (R)-Hydroxydecanoyl-CoA → Trans-Dec-2-enoyl-CoA + H2O  (cytosol)
   Genes: PP_4817

189. 3 hydroxyacyl Coa dehydratase   3R  3 hydroxydecanoyl CoA
   Trans-Dec-2-enoyl-CoA + H2O → (R)-Hydroxydecanoyl-CoA  (cytosol)

190. R hydroxy acyl CoA thioesterase  C100
   (R)-Hydroxydecanoyl-CoA + H2O → 3 hydroxydecanoic acid + CoA + H+  (cytosol)
   Genes: tesB [PP_4762]

191. 3R  3 Hydroxyacyl CoANADP oxidoreductase, EC 1.1.1.36
   (R)-Hydroxydecanoyl-CoA + NADP+ → 3-Oxodecanoyl-CoA + H+ + NADPH  (cytosol)

192. 3R  3 Hydroxyacyl CoANADP oxidoreductase, EC 1.1.1.36
   3-Oxodecanoyl-CoA + H+ + NADPH → (R)-Hydroxydecanoyl-CoA + NADP+  (cytosol)
   Genes: fabG [PP_1914]

193. R 3 Hydroxyacid Acyl CoA Synthetase  C80
   3 hydroxyoctanoic acid + ATP + CoA → (R)-Hydroxyoctanoyl-CoA + AMP + Diphosphate  (cytosol)
   Genes: fadD-I [PP_4549] or fadD-II [PP_4550] or PP_0763

194. 3 hydroxyacyl Coa dehydratase   3R  3 hydroxyoctanoyl CoA
   (R)-Hydroxyoctanoyl-CoA → H2O + Trans-Oct-2-enoyl-CoA  (cytosol)
   Genes: PP_4552 or PP_4817

195. 3 hydroxyacyl Coa dehydratase   3R  3 hydroxyoctanoyl CoA
   H2O + Trans-Oct-2-enoyl-CoA → (R)-Hydroxyoctanoyl-CoA  (cytosol)

196. R hydroxy acyl CoA thioesterase  C80
   (R)-Hydroxyoctanoyl-CoA + H2O → 3 hydroxyoctanoic acid + CoA + H+  (cytosol)
   Genes: tesB [PP_4762]

197. 3R  3 Hydroxyacyl CoANADP oxidoreductase, EC 1.1.1.36
   (R)-Hydroxyoctanoyl-CoA + NADP+ → 3-Oxooctanoyl-CoA + H+ + NADPH  (cytosol)

198. 3R  3 Hydroxyacyl CoANADP oxidoreductase, EC 1.1.1.36
   3-Oxooctanoyl-CoA + H+ + NADPH → (R)-Hydroxyoctanoyl-CoA + NADP+  (cytosol)
   Genes: fabG [PP_1914]

199. R 3 Hydroxyacid Acyl CoA Synthetase  C160
   3 Hydroxyhexadecanoic acid + ATP + CoA → 3 Hydroxyhexadecanoyl CoA + AMP + Diphosphate  (cytosol)
   Genes: PP_0763 or fadD-I [PP_4549] or fadD-II [PP_4550]

200. 3 hydroxyacyl Coa dehydratase   3R  3 hydroxyhexadecanoyl CoA
   3 Hydroxyhexadecanoyl CoA → H2O + Trans-Hexadec-2-enoyl-CoA  (cytosol)
   Genes: PP_4817

201. 3 hydroxyacyl Coa dehydratase   3R  3 hydroxyhexadecanoyl CoA
   H2O + Trans-Hexadec-2-enoyl-CoA → 3 Hydroxyhexadecanoyl CoA  (cytosol)

202. R hydroxy acyl CoA thioesterase  C160
   3 Hydroxyhexadecanoyl CoA + H2O → 3 Hydroxyhexadecanoic acid + CoA + H+  (cytosol)
   Genes: tesB [PP_4762]

Genes: PP_1408, fadD-I, fadD-II, PP_0763, tesB, phaB, phaA, phaC-II, PP_4817, PP_4552, fabG